Peptide metabolism in Escherichia coli KTE48
Subsystem of AGORA2 Escherichia coli KTE48, a genome-scale metabolic model of Escherichia coli KTE48, version 2.01. It holds 18 reactions and 9 genes.

1. Hydrolysis of L-alanyl-L-aspartate (ALAASP1c), EC 3.4.11.23
   L-alanyl-L-aspartate + H2O <=> L-alanine + L-aspartate  (cytosol)
   Genes: (A1S5_RS18355 or WP_001018194.1) or A1S5_RS19770 or A1S5_RS14395 or A1S5_RS17895 or A1S5_RS14915 or (WP_000133582.1 or A1S5_RS06370) or (A1S5_RS19535 or A1S5_RS14915)
   MetaNetX MNXR63966

2. Hydrolysis of L-alanyl-L-glutamine (ALAGLN1c), EC 3.4.11.23
   L-alanyl-L-glutamine + H2O <=> L-alanine + L-glutamine  (cytosol)
   Genes: (A1S5_RS18355 or WP_001018194.1) or A1S5_RS19770 or A1S5_RS14395 or A1S5_RS17895 or A1S5_RS14915 or (WP_000133582.1 or A1S5_RS06370) or (A1S5_RS14915 or A1S5_RS19535)
   MetaNetX MNXR63967

3. Hydrolysis of L-alanyl-L-glutamate (ALAGLU1c), EC 3.4.11.23
   L-alanyl-L-glutamate + H2O <=> L-alanine + L-glutamate  (cytosol)
   Genes: (WP_001018194.1 or A1S5_RS18355) or A1S5_RS19770 or A1S5_RS14395 or A1S5_RS17895 or A1S5_RS14915 or (A1S5_RS06370 or WP_000133582.1) or (A1S5_RS19535 or A1S5_RS14915)
   MetaNetX MNXR46338

4. Hydrolysis of L-alanylglycine (ALAGLY1c), EC 3.4.11.23
   L-alanylglycine + H2O <=> L-alanine + Glycine  (cytosol)
   Genes: (A1S5_RS18355 or WP_001018194.1) or A1S5_RS19770 or A1S5_RS14395 or A1S5_RS17895 or A1S5_RS14915 or (WP_000133582.1 or A1S5_RS06370) or (A1S5_RS19535 or A1S5_RS14915)
   MetaNetX MNXR63968

5. Hydrolysis of L-alanyl-L-histidine (ALAHIS1c), EC 3.4.11.23
   L-alanyl-L-histidine + H2O <=> L-alanine + L-histidine  (cytosol)
   Genes: (A1S5_RS18355 or WP_001018194.1) or A1S5_RS19770 or A1S5_RS14395 or A1S5_RS17895 or A1S5_RS14915 or (A1S5_RS06370 or WP_000133582.1) or (A1S5_RS14915 or A1S5_RS19535)
   MetaNetX MNXR63969

6. Hydrolysis of L-alanyl-L-leucine (ALALEU1c), EC 3.4.11.23
   L-alanyl-L-leucine + H2O <=> L-alanine + L-leucine  (cytosol)
   Genes: (WP_001018194.1 or A1S5_RS18355) or A1S5_RS19770 or A1S5_RS14395 or A1S5_RS17895 or A1S5_RS14915 or (A1S5_RS06370 or WP_000133582.1) or (A1S5_RS14915 or A1S5_RS19535)
   MetaNetX MNXR14387

7. Hydrolysis of L-alanyl-L-threonine (ALATHR1c), EC 3.4.11.23
   L-alanyl-L-threonine + H2O <=> L-alanine + L-threonine  (cytosol)
   Genes: (WP_001018194.1 or A1S5_RS18355) or A1S5_RS19770 or A1S5_RS14395 or A1S5_RS17895 or A1S5_RS14915 or (A1S5_RS06370 or WP_000133582.1) or (A1S5_RS14915 or A1S5_RS19535)
   MetaNetX MNXR80879

8. Hydrolysis of L-methionyl-L-alanine (METALA1c), EC 3.4.11.23
   H2O + L-methionyl-L-alanine <=> L-alanine + L-methionine  (cytosol)
   Genes: (A1S5_RS18355 or WP_001018194.1) or A1S5_RS19770 or A1S5_RS14395 or A1S5_RS17895 or A1S5_RS14915 or (WP_000133582.1 or A1S5_RS06370) or (A1S5_RS14915 or A1S5_RS19535)
   MetaNetX MNXR80876

9. Hydrolysis of Glycyl-L-methionine (GLYMET1c), EC 3.4.11.23
   Glycyl-L-methionine + H2O <=> Glycine + L-methionine  (cytosol)
   Genes: (WP_001018194.1 or A1S5_RS18355) or A1S5_RS19770 or A1S5_RS14395 or A1S5_RS17895 or A1S5_RS14915 or (A1S5_RS06370 or WP_000133582.1) or (A1S5_RS19535 or A1S5_RS14915)
   MetaNetX MNXR63965

10. Hydrolysis of Glycyl-L-asparagine (GLYASN1c), EC 3.4.11.23
   Glycyl-L-asparagine + H2O <=> L-asparagine + Glycine  (cytosol)
   Genes: (A1S5_RS18355 or WP_001018194.1) or A1S5_RS19770 or A1S5_RS14395 or A1S5_RS17895 or A1S5_RS14915 or (A1S5_RS06370 or WP_000133582.1) or (A1S5_RS14915 or A1S5_RS19535)
   MetaNetX MNXR63971

11. Hydrolysis of Glycyl-L-aspartate (GLYASP1c), EC 3.4.11.23
   Glycyl-L-aspartate + H2O <=> L-aspartate + Glycine  (cytosol)
   Genes: (WP_001018194.1 or A1S5_RS18355) or A1S5_RS19770 or A1S5_RS14395 or A1S5_RS17895 or A1S5_RS14915 or (WP_000133582.1 or A1S5_RS06370) or (A1S5_RS14915 or A1S5_RS19535)
   MetaNetX MNXR63975

12. Hydrolysis of Glycyl-L-glutamine (GLYGLN1c), EC 3.4.11.23
   Glycyl-L-glutamine + H2O <=> L-glutamine + Glycine  (cytosol)
   Genes: (WP_001018194.1 or A1S5_RS18355) or A1S5_RS19770 or A1S5_RS14395 or A1S5_RS17895 or A1S5_RS14915 or (A1S5_RS06370 or WP_000133582.1) or (A1S5_RS14915 or A1S5_RS19535)
   MetaNetX MNXR63972

13. Hydrolysis of Glycyl-L-glutamate (GLYGLU1c), EC 3.4.11.23
   Glycyl-L-glutamate + H2O <=> L-glutamate + Glycine  (cytosol)
   Genes: (A1S5_RS18355 or WP_001018194.1) or A1S5_RS19770 or A1S5_RS14395 or A1S5_RS17895 or A1S5_RS14915 or (WP_000133582.1 or A1S5_RS06370) or (A1S5_RS19535 or A1S5_RS14915)
   MetaNetX MNXR63973

14. Hydrolysis of Glycylleucine (GLYLEUHYDROc), EC 3.4.11.2
   Glycylleucine + H2O <=> Glycine + L-leucine  (cytosol)
   Genes: (A1S5_RS18355 or WP_001018194.1) or A1S5_RS19770 or A1S5_RS14395 or A1S5_RS17895 or A1S5_RS14915 or (A1S5_RS06370 or WP_000133582.1) or (A1S5_RS14915 or A1S5_RS19535)
   MetaNetX MNXR100349

15. Hydrolysis of Glycylphenylalanine (GLYPHEHYc), EC 3.4.11.2
   Glycylphenylalanine + H2O <=> Glycine + L-phenylalanine  (cytosol)
   Genes: (A1S5_RS18355 or WP_001018194.1) or A1S5_RS19770 or A1S5_RS14395 or A1S5_RS17895 or A1S5_RS14915 or (A1S5_RS06370 or WP_000133582.1) or (A1S5_RS14915 or A1S5_RS19535)
   MetaNetX MNXR100357

16. Hydrolysis of Prolylglycine (GLYPROPRO1c), EC 3.4.13.18
   Glycylproline + H2O <=> Glycine + L-proline  (cytosol)
   Genes: (WP_001018194.1 or A1S5_RS18355) or A1S5_RS19770 or A1S5_RS14395 or A1S5_RS17895 or A1S5_RS14915 or (A1S5_RS06370 or WP_000133582.1) or (A1S5_RS19535 or A1S5_RS14915)
   MetaNetX MNXR100360

17. Hydrolysis of Glycyl-L-tyrosine (GLYTYR1c), EC 3.4.11.23
   Glycyl-L-tyrosine + H2O <=> Glycine + L-tyrosine  (cytosol)
   Genes: (A1S5_RS18355 or WP_001018194.1) or A1S5_RS19770 or A1S5_RS14395 or A1S5_RS17895 or A1S5_RS14915 or (WP_000133582.1 or A1S5_RS06370) or (A1S5_RS14915 or A1S5_RS19535)
   MetaNetX MNXR29607

18. Gly-Cys aminopeptidase (AMPTASEGC)
   Gly-Cys + H2O => L-cysteine + Glycine  (cytosol)
   Genes: (A1S5_RS18355 or WP_001018194.1) or A1S5_RS19770 or A1S5_RS14395 or A1S5_RS17895 or A1S5_RS14915 or (WP_000133582.1 or A1S5_RS06370) or (A1S5_RS19535 or A1S5_RS14915)
   MetaNetX MNXR29604